Vitamin B2 metabolism in Eubacterium rectale ERR2230060
Subsystem of AGORA2 Eubacterium rectale ERR2230060, a genome-scale metabolic model of Eubacterium rectale ERR2230060, version 2.01. It holds 9 reactions and 8 genes.

1. 3,4-Dihydroxy-2-butanone-4-phosphate synthase, EC 4.1.99.12
   D-ribulose 5-phosphate(2-) -> 3,4-dihydroxy-2-butanone 4-phosphate + Formate + H+  (cytosol)
   Genes: ERR2230060.contigs.RAST.CDS.864 and ERR2230060.contigs.RAST.CDS.864
   MetaNetX MNXR26412

2. riboflavin synthase, EC 2.5.1.9
   4-(1-D-Ribitylamino)-5-aminouracil + 3,4-dihydroxy-2-butanone 4-phosphate -> 6,7-Dimethyl-8-(1-D-ribityl)lumazine + 2 H2O + phosphate  (cytosol)
   Genes: ERR2230060.contigs.RAST.CDS.865
   MetaNetX MNXR82301

3. riboflavin synthase, EC 2.5.1.9
   2 6,7-Dimethyl-8-(1-D-ribityl)lumazine -> 4-(1-D-Ribitylamino)-5-aminouracil + Riboflavin  (cytosol)
   Genes: ERR2230060.contigs.RAST.CDS.863
   MetaNetX MNXR84099

4. Riboflavin Kinase, EC 2.7.1.26
   ATP + Riboflavin -> ADP + FMN + H+  (cytosol)
   Genes: ERR2230060.contigs.RAST.CDS.3408 and ERR2230060.contigs.RAST.CDS.3408
   KEGG R00549; MetaNetX MNXR103429

5. FMN Adenylyltransferase, EC 2.7.7.2
   ATP + FMN + H+ -> FAD + Diphosphate  (cytosol)
   Genes: ERR2230060.contigs.RAST.CDS.3408 and ERR2230060.contigs.RAST.CDS.3408
   Rhea 17240; KEGG R00161; MetaNetX MNXR95501

6. GTP cyclohydrolase II, EC 3.5.4.25
   GTP + 3 H2O -> 2,5-Diamino-6-hydroxy-4-(5-phosphoribosylamino)-pyrimidine + Formate + 2 H+ + Diphosphate  (cytosol)
   Genes: ERR2230060.contigs.RAST.CDS.864
   MetaNetX MNXR2835

7. diaminohydroxyphosphoribosylaminopyrimidine deaminase, EC 3.5.4.26
   2,5-Diamino-6-hydroxy-4-(5-phosphoribosylamino)-pyrimidine + H2O + H+ -> 5-Amino-6-(5-phosphoribosylamino)uracil + Ammonium  (cytosol)
   Genes: ERR2230060.contigs.RAST.CDS.862 and ERR2230060.contigs.RAST.CDS.862
   MetaNetX MNXR82287

8. 5-amino-6-(5-phosphoribosylamino)uracil reductase, EC 1.1.1.193
   5-Amino-6-(5-phosphoribosylamino)uracil + H+ + NADPH -> 5-Amino-6-(5-phosphoribitylamino)uracil + NADP+  (cytosol)
   Genes: ERR2230060.contigs.RAST.CDS.862
   MetaNetX MNXR745

9. GTP diphosphokinase, EC 2.7.6.5
   ATP + GTP -> AMP + Guanosine 3-diphosphate 5-triphosphate + H+  (cytosol)
   Genes: ERR2230060.contigs.RAST.CDS.2931 or (ERR2230060.contigs.RAST.CDS.3517 or ERR2230060.contigs.RAST.CDS.776)
   MetaNetX MNXR69192

Genes: ERR2230060.contigs.RAST.CDS.862, ERR2230060.contigs.RAST.CDS.864, ERR2230060.contigs.RAST.CDS.3408, ERR2230060.contigs.RAST.CDS.2931, ERR2230060.contigs.RAST.CDS.3517, ERR2230060.contigs.RAST.CDS.776, ERR2230060.contigs.RAST.CDS.865, ERR2230060.contigs.RAST.CDS.863